Pathway: Cysteine and methionine metabolism - Leisingera sp. NJS201
KEGG pathway lev00270
Organism: Leisingera sp. NJS201 (Prokaryotes > Bacteria > Alphaproteobacteria > Leisingera)
Genes are placed on KEGG's reference pathway by orthology. The organism may not use every step.
Class: Metabolism > Amino acid metabolism

Cysteine and methionine are sulfur-containing amino acids. Cysteine is synthesized from serine through different pathways in different organism groups. In bacteria and plants, cysteine is converted from serine (via acetylserine) by transfer of hydrogen sulfide. In animals, methionine-derived homocysteine is used as sulfur source and its condensation product with serine (cystathionine) is converted to cysteine. Cysteine is metabolized to pyruvate in multiple routes. Methionine is an essential amino acid, which animals cannot synthesize. In bacteria and plants, methionine is synthesized from aspartate. S-Adenosylmethionine (SAM), synthesized from methionine and ATP, is a methyl group donor in many important transfer reactions including DNA methylation for regulation of gene expression. SAM may also be used to regenerate methionine in the methionine salvage pathway.

Cysteine biosynthesis, serine => cysteine (module M00021, complete in this genome):
(1) L-Serine <=> O-Acetyl-L-serine. L-Serine + Acetyl-CoA <=> O-Acetyl-L-serine + CoA (R00586, EC 2.3.1.30). Catalysed by serine O-acetyltransferase: cysE (ETW23_10330).
(2) O-Acetyl-L-serine + Hydrogen sulfide => L-Cysteine. O-Acetyl-L-serine + Hydrogen sulfide <=> L-Cysteine + Acetate (R00897, EC 2.5.1.47). Catalysed by cysteine synthase: cysK (ETW23_10325), ETW23_11025.

Methionine biosynthesis, aspartate => homoserine => methionine (module M00017, partly present):
(1) L-Aspartate => 4-Phospho-L-aspartate. ATP + L-Aspartate <=> ADP + 4-Phospho-L-aspartate (R00480, EC 2.7.2.4). Catalysed by aspartate kinase: ETW23_22380, ETW23_12825.
(2) 4-Phospho-L-aspartate => L-Aspartate 4-semialdehyde. L-Aspartate 4-semialdehyde + Orthophosphate + NADP+ <=> 4-Phospho-L-aspartate + NADPH + H+ (R02291, EC 1.2.1.11). Catalysed by aspartate-semialdehyde dehydrogenase: ETW23_00010.
(3) L-Aspartate 4-semialdehyde <=> L-Homoserine. L-Homoserine + NAD+ <=> L-Aspartate 4-semialdehyde + NADH + H+ (R01773, EC 1.1.1.3). Catalysed by homoserine dehydrogenase: ETW23_05410. Alternatively: L-Homoserine + NADP+ <=> L-Aspartate 4-semialdehyde + NADPH + H+ (R01775, EC 1.1.1.3). Catalysed by homoserine dehydrogenase: ETW23_05410.
(4) L-Homoserine <=> O-Succinyl-L-homoserine. Succinyl-CoA + L-Homoserine <=> CoA + O-Succinyl-L-homoserine (R01777, EC 2.3.1.46). Catalysed by homoserine O-succinyltransferase/O-acetyltransferase: ETW23_08915.
(5) O-Succinyl-L-homoserine => L-Cystathionine. Reaction R03260. No gene is listed for this step.
(6) From the product of step 3: L-Homoserine => O-Phospho-L-homoserine. Reaction R01771. No gene is listed for this step.
(7) O-Phospho-L-homoserine => L-Cystathionine. Reaction R13363. No gene is listed for this step.
(8) L-Cystathionine => L-Homocysteine. L-Cystathionine + H2O <=> L-Homocysteine + Ammonia + Pyruvate (R01286, EC 4.4.1.13). Catalysed by cysteine-S-conjugate beta-lyase: ETW23_18190.
(9) L-Homocysteine => L-Methionine. 5-Methyltetrahydrofolate + L-Homocysteine <=> Tetrahydrofolate + L-Methionine (R00946, EC 2.1.1.13). Catalysed by 5-methyltetrahydrofolate--homocysteine methyltransferase: ETW23_09770, bmt (ETW23_11200). Alternatively: 5-Methyltetrahydropteroyltri-L-glutamate + L-Homocysteine <=> Tetrahydropteroyltri-L-glutamate + L-Methionine (R04405, EC 2.1.1.14). Catalysed by 5-methyltetrahydropteroyltriglutamate--homocysteine methyltransferase: ETW23_15460.

Methionine degradation (module M00035, partly present):
(1) L-Methionine => S-Adenosyl-L-methionine. Orthophosphate + Diphosphate + S-Adenosyl-L-methionine <=> ATP + L-Methionine + H2O (R00177, EC 2.5.1.6). Catalysed by S-adenosylmethionine synthetase: ETW23_01250.
(2) S-Adenosyl-L-methionine => S-Adenosyl-L-homocysteine. S-Adenosyl-L-methionine + DNA cytosine <=> S-Adenosyl-L-homocysteine + 5-Methylcytosine in DNA (R04858, EC 2.1.1.37). Catalysed by DNA (cytosine-5)-methyltransferase 1: ETW23_06330.
(3) S-Adenosyl-L-homocysteine => L-Homocysteine. S-Adenosyl-L-homocysteine + H2O <=> Adenosine + L-Homocysteine (R00192, EC 3.13.2.1). Catalysed by adenosylhomocysteinase: ETW23_20030.
(4) L-Serine + L-Homocysteine => L-Cystathionine. Reaction R01290. No gene is listed for this step.

Further reactions:
S-Adenosyl-L-methionine => S-Adenosylmethioninamine. S-Adenosyl-L-methionine + H+ <=> S-Adenosylmethioninamine + CO2 (R00178, EC 4.1.1.50). Catalysed by S-adenosylmethionine decarboxylase: speD (ETW23_08865).
S-Adenosylmethioninamine => 5'-Methylthioadenosine. S-Adenosylmethioninamine + Putrescine <=> 5'-Methylthioadenosine + Spermidine (R01920, EC 2.5.1.16). Catalysed by spermidine synthase: ETW23_02485, ETW23_08860.
5'-Methylthioadenosine => S-Methyl-5-thio-D-ribose 1-phosphate. 5'-Methylthioadenosine + Orthophosphate <=> Adenine + S-Methyl-5-thio-D-ribose 1-phosphate (R01402, EC 2.4.2.28). Catalysed by purine-nucleoside/S-methyl-5'-thioadenosine phosphorylase / adenosine deaminase: pgeF (ETW23_13555).
S-Methyl-5-thio-D-ribose 1-phosphate <=> S-Methyl-5-thio-D-ribulose 1-phosphate (R04420, EC 5.3.1.23). Catalysed by methylthioribose-1-phosphate isomerase: mtnA (ETW23_09680).
L-Cystathionine <=> L-Cysteine. L-Cystathionine + H2O <=> L-Cysteine + Ammonia + 2-Oxobutanoate (R01001, EC 4.4.1.1). Catalysed by cystathionine gamma-lyase: ETW23_22775.
L-Methionine => Methanethiol. L-Methionine + H2O <=> Methanethiol + Ammonia + 2-Oxobutanoate (R00654, EC 4.4.1.11). Catalysed by methionine-gamma-lyase: ETW23_22365.
Methanethiol => L-Methionine. O-Acetyl-L-homoserine + Methanethiol <=> L-Methionine + Acetate (R00651, EC 2.5.1.49). Catalysed by O-acetylhomoserine (thiol)-lyase: ETW23_05750.
S-Adenosyl-L-methionine => N-Acyl-L-homoserine lactone + 5'-Methylthioadenosine. Acyl-[acyl-carrier protein] + S-Adenosyl-L-methionine <=> Acyl-carrier protein + 5'-Methylthioadenosine + N-Acyl-L-homoserine lactone (R08940, EC 2.3.1.184). Catalysed by acyl homoserine lactone synthase: ETW23_15940.
L-Homoserine => O-Acetyl-L-homoserine. Acetyl-CoA + L-Homoserine <=> CoA + O-Acetyl-L-homoserine (R01776, EC 2.3.1.31). Catalysed by homoserine O-succinyltransferase/O-acetyltransferase: ETW23_08915.
O-Acetyl-L-homoserine => L-Homocysteine. O-Acetyl-L-homoserine + Hydrogen sulfide <=> L-Homocysteine + Acetate (R01287, EC 2.5.1.49). Catalysed by O-acetylhomoserine (thiol)-lyase: ETW23_05750.
O-Acetyl-L-homoserine => L-Homocysteine. O-Acetyl-L-homoserine + Thiosulfate + Thioredoxin + H+ <=> L-Homocysteine + Sulfite + Thioredoxin disulfide + Acetate (R02026). Catalysed by O-acetylhomoserine (thiol)-lyase: ETW23_05750.
2-Oxobutanoate <=> (S)-2-Aminobutanoate. (S)-2-Aminobutanoate + 2-Oxoglutarate <=> 2-Oxobutanoate + L-Glutamate (R10991, EC 2.6.1.42). Catalysed by branched-chain amino acid aminotransferase: ETW23_19720, ETW23_20265, ETW23_23415.
(S)-2-Aminobutanoate => gamma-L-Glutamyl-L-2-aminobutyrate. ATP + L-Glutamate + (S)-2-Aminobutanoate <=> ADP + Orthophosphate + gamma-L-Glutamyl-L-2-aminobutyrate (R10993, EC 6.3.2.2). Catalysed by glutamate---cysteine ligase: ETW23_16455.
gamma-L-Glutamyl-L-2-aminobutyrate => Ophthalmate. ATP + gamma-L-Glutamyl-L-2-aminobutyrate + Glycine <=> ADP + Orthophosphate + Ophthalmate (R10994, EC 6.3.2.3). Catalysed by glutathione synthase: ETW23_01470.
O-Succinyl-L-homoserine => L-Homocysteine. O-Succinyl-L-homoserine + Hydrogen sulfide <=> L-Homocysteine + Succinate (R01288, EC 2.5.1.-). Catalysed by O-succinylhomoserine sulfhydrylase: metZ (ETW23_12890).
L-Cysteine <=> Pyruvate. L-Cysteine + H2O <=> Hydrogen sulfide + Pyruvate + Ammonia (R00782, EC 4.4.1.1, 4.4.1.13). Catalysed by cystathionine gamma-lyase: ETW23_22775; cysteine-S-conjugate beta-lyase: ETW23_18190.
3-Sulfino-L-alanine => 3-Sulfinylpyruvate. 3-Sulfino-L-alanine + 2-Oxoglutarate <=> 3-Sulfinylpyruvate + L-Glutamate (R02619, EC 2.6.1.1). Catalysed by aspartate aminotransferase: ETW23_12200, ETW23_23680; aspartate aminotransferase: ETW23_02145.
Mercaptopyruvate => Pyruvate. Mercaptopyruvate + Thioredoxin <=> Hydrogen sulfide + Pyruvate + Thioredoxin disulfide (R03105, EC 2.8.1.2). Catalysed by thiosulfate/3-mercaptopyruvate sulfurtransferase: sseA (ETW23_02140).
L-Cysteine <=> Mercaptopyruvate. L-Cysteine + 2-Oxoglutarate <=> Mercaptopyruvate + Glutamate (R00896, EC 2.6.1.1). Catalysed by aspartate aminotransferase: ETW23_12200, ETW23_23680; aspartate aminotransferase: ETW23_02145.
L-Cysteate <=> 3-Sulfopyruvate. L-Cysteate + 2-Oxoglutarate <=> 3-Sulfopyruvate + L-Glutamate (R02433, EC 2.6.1.1). Catalysed by aspartate aminotransferase: ETW23_12200, ETW23_23680; aspartate aminotransferase: ETW23_02145.
D-Cysteine => Pyruvate. D-Cysteine + H2O <=> Hydrogen sulfide + Ammonia + Pyruvate (R01874, EC 4.4.1.15). Catalysed by D-cysteine desulfhydrase: ETW23_02450.
L-Cystine => Thiocysteine. L-Cystine + H2O <=> Pyruvate + Ammonia + Thiocysteine (R02408, EC 4.4.1.1, 4.4.1.13). Catalysed by cystathionine gamma-lyase: ETW23_22775; cysteine-S-conjugate beta-lyase: ETW23_18190.
L-Serine => Dehydroalanine. L-Serine <=> Dehydroalanine + H2O (R00590, EC 4.3.1.17). Catalysed by L-serine dehydratase: ETW23_13020.
O-Phospho-L-serine <=> 3-Phosphonooxypyruvate. O-Phospho-L-serine + 2-Oxoglutarate <=> 3-Phosphonooxypyruvate + L-Glutamate (R04173, EC 2.6.1.52). Catalysed by phosphoserine aminotransferase: ETW23_19355.
3-Phosphonooxypyruvate <=> 3-Phospho-D-glycerate. 3-Phospho-D-glycerate + NAD+ <=> 3-Phosphonooxypyruvate + NADH + H+ (R01513, EC 1.1.1.95). Catalysed by D-3-phosphoglycerate dehydrogenase / 2-oxoglutarate reductase: ETW23_19350.
O-Phospho-L-serine => L-Cysteine. O-Phospho-L-serine + Hydrogen sulfide <=> L-Cysteine + Orthophosphate (R07274, EC 2.5.1.47). Catalysed by cysteine synthase: cysK, ETW23_11025.
L-Methionine S-oxide => L-Methionine. L-Methionine + Thioredoxin disulfide + H2O <=> L-Methionine S-oxide + Thioredoxin (R02025, EC 1.8.4.14). Catalysed by L-methionine (R)-S-oxide reductase: ETW23_21100.
(2R)-3-Sulfolactate <=> 3-Sulfopyruvate. (2R)-3-Sulfolactate + NAD+ <=> 3-Sulfopyruvate + NADH + H+ (R07136, EC 1.1.1.37). Catalysed by malate dehydrogenase: mdh (ETW23_16095).
(2R)-3-Sulfolactate <=> 3-Sulfopyruvate. (2R)-3-Sulfolactate + NADP+ <=> 3-Sulfopyruvate + NADPH + H+ (R07137, EC 1.1.1.338). Catalysed by (2R)-3-sulfolactate dehydrogenase (NADP+): ETW23_13980.

Compounds on the reference map, across all species:
S-Adenosyl-L-methionine; S-Adenosyl-L-homocysteine; Pyruvate; L-Alanine; L-Aspartate; Glutathione; Sulfate; L-Serine; L-Methionine; Sulfite; L-Cysteine; 2-Oxobutanoate; L-Homocysteine; 5'-Methylthioadenosine; 3-Phospho-D-glycerate; L-Homoserine; Hydrogen sulfide; Methanethiol; L-Aspartate 4-semialdehyde; L-Cystine; L-Cysteate; 3-Sulfino-L-alanine; D-Cysteine; Mercaptopyruvate; O-Acetyl-L-serine; O-Phospho-L-serine; O-Acetyl-L-homoserine; O-Phospho-L-homoserine; O-Succinyl-L-homoserine; S-Adenosylmethioninamine; 4-Methylthio-2-oxobutanoic acid; 1-Aminocyclopropane-1-carboxylate; L-Homocystine; Thiocysteine; Dehydroalanine; L-Cystathionine; (S)-2-Aminobutanoate; L-Methionine S-oxide; 4-Phospho-L-aspartate; 5-Methylthio-D-ribose; N-Formylmethionine; 3-Phosphonooxypyruvate; S-Inosyl-L-homocysteine; S-Ribosyl-L-homocysteine; S-Methyl-5-thio-D-ribose 1-phosphate; S-Methyl-5-thio-D-ribulose 1-phosphate; Nicotianamine; Aminoacyl-L-methionine; S-Glutathionyl-L-cysteine; 3-Sulfinylpyruvate; 3-Sulfopyruvate; 3-Mercaptolactate; S-Sulfo-L-cysteine; Ethylene; 3-(Methylthio)propanoate; Sulfur dioxide; 1-Deoxy-D-xylulose 5-phosphate; HSO3-; (S)-3-Sulfolactate; (2R)-3-Sulfolactate; 1,2-Dihydroxy-5-(methylthio)pent-1-en-3-one; 2,3-Diketo-5-methylthiopentyl-1-phosphate; 2-Hydroxy-3-keto-5-methylthiopentenyl-1-phosphate; N-Acyl-L-homoserine lactone; 5'-S-Methyl-5'-thioinosine; gamma-L-Glutamyl-L-2-aminobutyrate; Ophthalmate; S-Methyl-1-thio-D-xylulose 5-phosphate

Modules complete in this genome:
Cysteine biosynthesis, serine => cysteine (M00021)

Related pathways:
Glycolysis / Gluconeogenesis; Alanine, aspartate and glutamate metabolism; Glycine, serine and threonine metabolism; Valine, leucine and isoleucine biosynthesis; Taurine and hypotaurine metabolism; Glutathione metabolism; Pyruvate metabolism; Propanoate metabolism; Pantothenate and CoA biosynthesis; Terpenoid backbone biosynthesis; Sulfur metabolism
